Path2Models BMID000000140777: Aminoacyl-tRNA biosynthesis
Organism: Mycobacterium bovis (strain ATCC BAA-935 / AF2122/97)
22 reactions and 24 genes.
The model assigns no subsystems; reactions are grouped by the KEGG pathway of their KEGG reaction, so a group may be only a fragment of its pathway. Arrows are two-way because the pipeline did not curate directions.

reaction | equation | compartment | EC | gene rule | PMID
MNXR55425_i: 10-Formyltetrahydrofolate:L-methionyl-tRNA N-formyltransferase | (6S)-5,6,7,8-tetrahydrofolate + N-formylmethionyl-tRNA(fMet) <=> 10-formyltetrahydrofolate(2-) + Met-tRNA(Met) | intracellular | 2.1.2.9 | Mb1441 | -
MNXR48613_i: L-Methionine:tRNAMet ligase (AMP-forming) | H(+) + diphosphate(3-) + AMP + Met-tRNA(Met) <=> ATP + L-methionine zwitterion + tRNA(Met) | intracellular | 6.1.1.10 | Mb1034c | -
MNXR55176_i: L-Cysteine:tRNA(Cys) ligase (AMP-forming) | H(+) + ATP + L-cysteine zwitterion + tRNA(Cys) <=> diphosphate(3-) + AMP + L-cysteinyl-tRNA(Cys) | intracellular | 6.1.1.16 | Mb3611c | -
MNXR48752_i: L-glutamate:tRNA(Glu) ligase (AMP-forming) | ATP + L-glutamate + tRNA(Glu) <=> diphosphate(3-) + AMP + L-glutamyl-tRNA(Glu) | intracellular | 6.1.1.17, 6.1.1.24 | Mb3016c | -
MNXR59559_i: Glu-tRNA(Gln):L-glutamine amido-ligase(ADP-forming) | H2O + ATP + L-glutamine zwitterion + L-glutamyl-tRNA(Glu) <=> 2 H(+) + ADP + L-glutamate + Gln-tRNA(Gln) + phosphate | intracellular | 6.3.5.7 | Mb3034c or Mb3036c or Mb3037c | -
MNXR36000_i: Asp-tRNA(Asn):L-glutamine amido-ligase (ADP-forming) | H2O + ATP + L-glutamine zwitterion + L-aspartyl-tRNA(Asn) <=> 2 H(+) + ADP + L-glutamate + Asn-tRNA(Asn) + phosphate | intracellular | 6.3.5.6 | Mb3034c or Mb3036c or Mb3037c | -
MNXR48610_i: L-Isoleucine:tRNA(Ile) ligase (AMP-forming) | H(+) + diphosphate(3-) + AMP + L-isoleucyl-tRNA(Ile) <=> L-isoleucine zwitterion + ATP + tRNA(Ile) | intracellular | 6.1.1.5 | Mb1563 | -
MNXR48609_i: L-Histidine:tRNA(His) ligase (AMP-forming) | H(+) + diphosphate(3-) + AMP + L-histidyl-tRNA(His) <=> L-histidine zwitterion + ATP + tRNA(His) | intracellular | 6.1.1.21 | Mb2611c | -
MNXR48614_i: L-Phenylalanine:tRNA(Ala) ligase (AMP-forming) | H(+) + diphosphate(3-) + AMP + L-phenylalanyl-tRNA(Phe) <=> ATP + tRNA(Phe) + L-phenylalanine | intracellular | 6.1.1.20 | Mb1676 or Mb1677 | -
MNXR48603_i: L-Arginine:tRNA(Arg) ligase (AMP-forming) | 2 H(+) + diphosphate(3-) + AMP + Arg-tRNA(Arg) <=> ATP + L-argininium(1+) + tRNA(Arg) | intracellular | 6.1.1.19 | Mb1324 | -
MNXR48608_i: glycine:tRNA(Gly) ligase (AMP-forming) | H(+) + diphosphate(3-) + AMP + glycyl-tRNA(Gly) <=> glycine + ATP + tRNA(Gly) | intracellular | 6.1.1.14 | Mb2378c | -
MNXR55086_i: L-Aspartate:tRNA(Asp) ligase (AMP-forming) | ATP + L-aspartate(1-) + tRNA(Asp) <=> diphosphate(3-) + AMP + L-aspartyl-tRNA(Asn) | intracellular | 6.1.1.12, 6.1.1.23 | Mb2602c | -
MNXR48615_i: L-Serine:tRNA(Ser) ligase (AMP-forming) | H(+) + diphosphate(3-) + AMP + L-seryl-tRNA(Ser) <=> ATP + L-serine + tRNA(Ser) | intracellular | 6.1.1.11 | Mb3864c | -
MNXR60695_i: L-serine:tRNASec ligase (AMP-forming) | H(+) + ATP + L-serine + tRNA(Sec) <=> diphosphate(3-) + AMP + L-seryl-tRNA(Sec) | intracellular | 6.1.1.11 | Mb3864c | -
MNXR50045_i: L-Valine:tRNAVal ligase (AMP-forming) | H(+) + diphosphate(3-) + AMP + L-valyl-tRNA(Val) <=> L-valine zwitterion + ATP + tRNA(Val) | intracellular | 6.1.1.9 | Mb2475c | -
MNXR39686_i: L-Alanine:tRNA(Ala) ligase (AMP-forming) | H(+) + diphosphate(3-) + AMP + Ala-tRNA(Ala) <=> ATP + L-alanine zwitterion + tRNA(Ala) | intracellular | 6.1.1.7 | Mb2585c | -
MNXR55679_i: L-Lysine:tRNALys ligase (AMP-forming) | H(+) + ATP + L-lysinium(1+) + MNXM95609 <=> diphosphate(3-) + AMP + L-lysyl-tRNA(Lys) | intracellular | 6.1.1.6 | Mb1667c or Mb3629c | -
MNXR48611_i: L-Leucine:tRNA(Leu) ligase (AMP-forming) | H(+) + diphosphate(3-) + AMP + Leu-tRNA(Leu) <=> L-leucine zwitterion + ATP + tRNA(Leu) | intracellular | 6.1.1.4 | Mb0042 | -
MNXR48616_i: L-Threonine:tRNA(Thr) ligase (AMP-forming) | H(+) + diphosphate(3-) + AMP + L-threonyl-tRNA(Thr) <=> L-threonine zwitterion + ATP + tRNA(Thr) | intracellular | 6.1.1.3 | Mb2646c | -
MNXR48617_i: L-Tryptophan -tRNA(Trp) ligase (AMP-forming) | H(+) + diphosphate(3-) + AMP + L-tryptophyl-tRNA(Trp) <=> ATP + tRNA(Trp) + L-tryptophan zwitterion | intracellular | 6.1.1.2 | Mb3369c | -
MNXR39679_i: L-Tyrosine:tRNA(Tyr) ligase (AMP-forming) | H(+) + diphosphate(3-) + AMP + L-tyrosyl-tRNA(Tyr) <=> ATP + L-tyrosine zwitterion + tRNA(Tyr) | intracellular | 6.1.1.1 | Mb1715 | -
MNXR39691_i: L-proline:tRNA(Pro) ligase (AMP-forming) | H(+) + diphosphate(3-) + AMP + L-prolyl-tRNA(Pro) <=> L-proline + ATP + tRNA(Pro) | intracellular | 6.1.1.15 | Mb2870c | -

Genes: Mb1441, Mb3016c, Mb1563, Mb2611c, Mb1676, Mb1677, Mb1324, Mb3611c, Mb2378c, Mb2602c, Mb3864c, Mb1034c, Mb2475c, Mb2585c, Mb1667c, Mb3629c, Mb0042, Mb2646c, Mb3369c, Mb1715, Mb2870c, Mb3034c, Mb3036c, Mb3037c